Phycisphaera-mikurensis (paromita98/RECONSTRUCTION-OF-GENOME-SCALE-METABOLIC-MODEL): BIFIDOSHUNT2
Organism: Phycisphaera mikurensis
35 reactions and 6 genes.

- ATP + D-Glucose => H+ + ADP + D-glucose-6-phosphate in the cytosol. ATP:D-glucose 6-phosphotransferase (EC 2.7.1.1, 2.7.1.2), no gene assigned. KEGG R00299; MetaNetX MNXR100612.
- D-glucose-6-phosphate <=> D-fructose-6-phosphate in the cytosol. D-glucose-6-phosphate aldose-ketose-isomerase (EC 5.3.1.9), encoded by NC_017080_1_3277846_3279411. KEGG R00771; MetaNetX MNXR106678.
- D-fructose-6-phosphate + Glyceraldehyde3-phosphate <=> D-Xylulose5-phosphate + D-Erythrose4-phosphate in the cytosol. D-Fructose 6-phosphate:D-glyceraldehyde-3-phosphate glycolaldehyde transferase (EC 2.2.1.1), no gene assigned. KEGG R01067; MetaNetX MNXR106812.
- D-Ribulose5-phosphate <=> D-Xylulose5-phosphate in the cytosol. D-Ribulose-5-phosphate 3-epimerase (EC 5.1.3.1), no gene assigned. KEGG R01529; MetaNetX MNXR104083.
- Glyceraldehyde3-phosphate + Sedoheptulose7-phosphate <=> ribose-5-phosphate + D-Xylulose5-phosphate in the cytosol. Sedoheptulose-7-phosphate:D-glyceraldehyde-3-phosphate glycolaldehyde transferase (EC 2.2.1.1), no gene assigned. MetaNetX MNXR107105.
- ribose-5-phosphate <=> D-Ribulose5-phosphate in the cytosol. D-ribose-5-phosphate aldose-ketose-isomerase (EC 5.3.1.6), no gene assigned. MetaNetX MNXR106809.
- alpha-D-Ribose 5-phosphate <=> D-Ribulose5-phosphate in the cytosol. D-ribose-5-phosphate aldose-ketose-isomerase (EC 5.3.1.6), no gene assigned.
- ribose-5-phosphate + Aminofructose 6-phosphate <=> Sedoheptulose7-phosphate + Iminoerythrose 4-phosphate in the cytosol. sedoheptulose-7-phosphate:D-glyceraldehyde-3-phosphate glycolaldehydetransferase (EC 2.2.1.1), no gene assigned. MetaNetX MNXR110376.
- Glyceraldehyde3-phosphate + Sedoheptulose7-phosphate <=> D-fructose-6-phosphate + D-Erythrose4-phosphate in the cytosol. sedoheptulose-7-phosphate:D-glyceraldehyde-3-phosphate glyceronetransferase (EC 2.2.1.2), no gene assigned. KEGG R08575; MetaNetX MNXR112107.
- beta-D-Glucose 6-phosphate <=> D-fructose-6-phosphate in the cytosol. beta-D-Glucose 6-phosphate ketol-isomerase (EC 5.3.1.9), encoded by NC_017080_1_3277846_3279411.
- Glyceraldehyde3-phosphate + 6-O-phosphonato-beta-D-fructofuranose <=> D-Xylulose5-phosphate + D-Erythrose4-phosphate in the cytosol. beta-D-Fructose 6-phosphate:D-glyceraldehyde-3-phosphate glycolaldehyde transferase (EC 2.2.1.1), no gene assigned.
- TPP + D-Xylulose5-phosphate <=> Glyceraldehyde3-phosphate + 2-(1,2-Dihydroxyethyl)-TPP in the cytosol. D-xylulose-5-phosphate:thiamin diphosphate glycolaldehydetransferase (EC 2.2.1.1), no gene assigned. KEGG R06861; MetaNetX MNXR110598.
- Phosphate + NAD + Glyceraldehyde3-phosphate <=> H+ + NADH + 1,3-Bisphospho-D-glycerate in the cytosol. D-Glyceraldehyde-3-phosphate:NAD+ oxidoreductase(phosphorylating) (EC 1.2.1.12), encoded by NC_017080_1_2274979_2276004. KEGG R01061; MetaNetX MNXR100040.
- ATP + 3-Phosphoglycerate <=> ADP + 1,3-Bisphospho-D-glycerate in the cytosol. ATP:3-phospho-D-glycerate 1-phosphotransferase (EC 2.7.2.3), encoded by NC_017080_1_1474705_1475892. KEGG R01512; MetaNetX MNXR102538.
- Glyceraldehyde3-phosphate + Sedoheptulose7-phosphate <=> D-Xylulose5-phosphate + alpha-D-Ribose 5-phosphate in the cytosol. Sedoheptulose-7-phosphate:D-glyceraldehyde-3-phosphate glycolaldehyde transferase (EC 2.2.1.1), no gene assigned.
- Aminofructose 6-phosphate + alpha-D-Ribose 5-phosphate <=> Sedoheptulose7-phosphate + Iminoerythrose 4-phosphate in the cytosol. sedoheptulose-7-phosphate:D-glyceraldehyde-3-phosphate glycolaldehydetransferase (EC 2.2.1.1), no gene assigned.
- TPP + Sedoheptulose7-phosphate <=> ribose-5-phosphate + 2-(1,2-Dihydroxyethyl)-TPP in the cytosol. D-Sedoheptulose-7-phosphate:thiamin diphosphate glycolaldehydetransferase (EC 2.2.1.1), no gene assigned. MetaNetX MNXR110600.
- TPP + Sedoheptulose7-phosphate <=> 2-(1,2-Dihydroxyethyl)-TPP + alpha-D-Ribose 5-phosphate in the cytosol. D-Sedoheptulose-7-phosphate:thiamin diphosphate glycolaldehydetransferase (EC 2.2.1.1), no gene assigned.
- D-glucose-6-phosphate <=> beta-D-Glucose 6-phosphate in the cytosol. alpha-D-Glucose 6-phosphate ketol-isomerase (EC 5.3.1.9), encoded by NC_017080_1_3277846_3279411.
- 2-Phospho-D-glycerate <=> H2O + Phosphoenolpyruvate in the cytosol. 2-phospho-D-glycerate hydro-lyase (phosphoenolpyruvate-forming) (EC 4.2.1.11), encoded by NC_017080_1_2727049_2725772. KEGG R00658; MetaNetX MNXR97932.
- H+ + ADP + Phosphoenolpyruvate => Pyruvate + ATP in the cytosol. ATP:pyruvate 2-O-phosphotransferase (EC 2.7.1.40), encoded by NC_017080_1_3046863_3045391. KEGG R00200; MetaNetX MNXR103371.
- H+ + Phosphoenolpyruvate + GDP => Pyruvate + GTP in the cytosol. GTP:pyruvate 2-O-phosphotransferase (EC 2.7.1.40), encoded by NC_017080_1_3046863_3045391. KEGG R00430; MetaNetX MNXR100460.
- H+ + Phosphoenolpyruvate + CDP => Pyruvate + CTP in the cytosol. CTP:pyruvate 2-O-phosphotransferase (EC 2.7.1.40), encoded by NC_017080_1_3046863_3045391. KEGG R00572; MetaNetX MNXR103373.
- H+ + UDP + Phosphoenolpyruvate => Pyruvate + UTP in the cytosol. UTP:pyruvate 2-O-phosphotransferase (EC 2.7.1.40), encoded by NC_017080_1_3046863_3045391. KEGG R00659; MetaNetX MNXR103372.
- H+ + Phosphoenolpyruvate + IDP => Pyruvate + ITP in the cytosol. ITP:pyruvate 2-O-phosphotransferase (EC 2.7.1.40), encoded by NC_017080_1_3046863_3045391. KEGG R00724; MetaNetX MNXR103374.
- H+ + Phosphoenolpyruvate + dADP => Pyruvate + dATP in the cytosol. dATP:pyruvate 2-O-phosphotransferase (EC 2.7.1.40), encoded by NC_017080_1_3046863_3045391. KEGG R01138; MetaNetX MNXR97145.
- H+ + Phosphoenolpyruvate + dGDP => Pyruvate + dGTP in the cytosol. dGTP:pyruvate 2-O-phosphotransferase (EC 2.7.1.40), encoded by NC_017080_1_3046863_3045391. KEGG R01858; MetaNetX MNXR95613.
- H+ + Phosphoenolpyruvate + NDP => Pyruvate + NTP in the cytosol. NTP:pyruvate O2-phosphotransferase (EC 2.7.1.40), encoded by NC_017080_1_3046863_3045391. KEGG R02320; MetaNetX MNXR107441.
- H2O + DPG => 2 H+ + Phosphate + 3-Phosphoglycerate in the cytosol. 2,3-bisphospho-D-glycerate 2-phosphohydrolase (EC 5.4.2.11, 3.1.3.13), no gene assigned.
- 2-Phospho-D-glycerate <=> 3-Phosphoglycerate in the cytosol. 2-Phospho-D-glycerate 2,3-phosphomutase (EC 5.4.2.12), encoded by NC_017080_1_1765410_1767032. KEGG R01518; MetaNetX MNXR102547.
- beta-D-Glucose + ATP => H+ + ADP + beta-D-Glucose 6-phosphate in the cytosol. ATP:beta-D-glucose 6-phosphotransferase (EC 2.7.1.1, 2.7.1.2), no gene assigned. KEGG R01600; MetaNetX MNXR107081.
- 3-Phospho-D-erythronate <=> H2O + Phosphoenol-4-deoxy-3-tetrulosonate in the cytosol. 3-Phospho-D-erythronate hydro-lyase (EC 4.2.1.11), encoded by NC_017080_1_2727049_2725772. KEGG R04206; MetaNetX MNXR108733.
- ATP + ALPHA-D-GLUCOSE => H+ + ADP + 6-O-phosphonato-alpha-D-glucopyranose in the cytosol. ATP:alpha-D-glucose 6-phosphotransferase (EC 2.7.1.1, 2.7.1.2), no gene assigned.
- 6-O-phosphonato-alpha-D-glucopyranose <=> 6-O-phosphonato-beta-D-fructofuranose in the cytosol. alpha-D-Glucose 6-phosphate ketol-isomerase (EC 5.3.1.9), encoded by NC_017080_1_3277846_3279411.
- L-ribulose-5-phosphate <=> L-Xylulose 5-phosphate in the cytosol. Ribulose Phosphate 3 Epimerase (EC 5.1.3.1), no gene assigned.

Genes: NC_017080_1_3046863_3045391, NC_017080_1_2727049_2725772, NC_017080_1_3277846_3279411, NC_017080_1_2274979_2276004, NC_017080_1_1474705_1475892, NC_017080_1_1765410_1767032